Organism: Rattus norvegicus
Category: Metabolic

Summary:
A triglyceride (TG, triacylglycerol, TAG, or triacylglyceride) is an ester derived from glycerol and three fatty acids. Triglycerides are the main constituents of body fat in humans and other animals, as well as vegetable fat. They are also present in the blood to enable the bidirectional transference of adipose fat and blood glucose from the liver, and are a major component of human skin oils (Wikipedia). De novo biosynthesis of triglycerides is also known as the phosphatidic acid pathway, and it is mainly associated with the liver and adipose tissue. All membrane-localized enzymes are coloured dark green in the image. First, dihydroxyacetone phosphate (or glycerone phosphate) from glycolysis is used by the cytosolic enzyme glycerol-3-phosphate dehydrogenase [NAD(+)] to synthesize sn-glycerol 3-phosphate. Second, the mitochondrial outer membrane enzyme glycerol-3-phosphate acyltransferase esterifies an acyl-group to the sn-1 position of sn-glycerol 3-phosphate to form 1-acyl-sn-glycerol 3-phosphate (lysophosphatidic acid or LPA). The next three steps are localized to the endoplasmic reticulum membrane. The enzyme 1-acyl-sn-glycerol-3-phosphate acyltransferase converts LPA into phosphatidic acid (1,2-diacyl-sn-glycerol 3-phosphate) by esterifying an acyl-group to the sn-2 position of the glycerol backbone. Next, magnesium-dependent phosphatidate phosphatase catalyzes the conversion of phosphatidic acid into diacylglycerol. Last, the enzyme diacylglycerol O-acyltransferase synthesizes triacylglycerol from diacylglycerol and a fatty acyl-CoA.

Steps:
1. NADH + Dihydroxyacetone phosphate + Hydrogen Ion => NAD + Glycerol 3-phosphate; catalyst: Glycerol-3-phosphate dehydrogenase [NAD(+)], cytoplasmic (Gpd1l)
2. alpha-Linolenoyl-CoA + Glycerol 3-phosphate => Coenzyme A + LPA(18:3(9Z,12Z,15Z)/0:0); catalyst: Glycerol-3-phosphate acyltransferase 2, mitochondrial (Gpat2)
3. Transport: LPA(18:3(9Z,12Z,15Z)/0:0) [Mitochondrial Outer Membrane] => LPA(18:3(9Z,12Z,15Z)/0:0) [Endoplasmic Reticulum Membrane]
4. Arachidonyl-CoA + LPA(18:3(9Z,12Z,15Z)/0:0) => Coenzyme A + PA(18:3(9Z,12Z,15Z)/20:4(5Z,8Z,11Z,14Z)); catalyst: 1-acylglycerol-3-phosphate O-acyltransferase 1
5. Water + PA(18:3(9Z,12Z,15Z)/20:4(5Z,8Z,11Z,14Z)) => DG(18:3(9Z,12Z,15Z)/20:4(5Z,8Z,11Z,14Z)/0:0) + Phosphate; catalyst: Lipin 2
6. DG(18:3(9Z,12Z,15Z)/20:4(5Z,8Z,11Z,14Z)/0:0) + Eicosapentaenoyl-CoA => Coenzyme A + TG(18:3(9Z,12Z,15Z)/20:4(5Z,8Z,11Z,14Z)/20:5(5Z,8Z,11Z,14Z,17Z))[iso6]; catalyst: Diacylglycerol O-acyltransferase (Dgat1)

Linked pathways:
Glycolysis via Dihydroxyacetone phosphate

Proteins:
Glycerol-3-phosphate dehydrogenase [NAD(+)] (Gpd1l, D3ZAP9); Glycerol-3-phosphate acyltransferase 2, mitochondrial (Gpat2, D3ZI76); 1-acylglycerol-3-phosphate O-acyltransferase 1; Lipin 2; Diacylglycerol O-acyltransferase 1 (Dgat1, Q9ERM3)

Metabolites:
Arachidonyl-CoA; Coenzyme A; DG(18:3(9Z,12Z,15Z)/20:4(5Z,8Z,11Z,14Z)/0:0); Dihydroxyacetone phosphate; Eicosapentaenoyl-CoA; Glycerol 3-phosphate; Hydrogen Ion; LPA(18:3(9Z,12Z,15Z)/0:0); NAD; NADH; PA(18:3(9Z,12Z,15Z)/20:4(5Z,8Z,11Z,14Z)); Phosphate; TG(18:3(9Z,12Z,15Z)/20:4(5Z,8Z,11Z,14Z)/20:5(5Z,8Z,11Z,14Z,17Z))[iso6]; Water; alpha-Linolenoyl-CoA

Pathway: De Novo Triacylglycerol Biosynthesis TG(18:3(9Z,12Z,15Z)/20:4(5Z,8Z,11Z,14Z)/20:5(5Z,8Z,11Z,14Z,17Z)) (SMP0091209, PW092229)